One subsystem of bigg_universe (cdanielmachado/carveme), a genome-scale metabolic model of an organism or community that the file does not name: 6 reactions.
The model file names no subsystems; reactions are grouped by the subsystem or pathway that their identifiers have in BiGG, VMH, KEGG or MetaCyc, so a group may be only a fragment of its pathway.

reaction | equation | compartment | EC | gene rule | PMID
Epo degradation | 26 H2O + TRNA charged with amino acids for peptide synthesis <=> L-Alanine + L-Cysteine + L-Glutamate + 3 Glycine + L-Histidine + 10 L-Leucine + L-Methionine + 3 L-Proline + 2 L-Serine + 2 L-Tryptophan + 2 L-Valine | cytosol | - | - | -
Epo translation | 20 L-Alanine [cytosol] + 13 L-Arginine [cytosol] + 6 L-Asparagine [cytosol] + 6 L-Aspartate [cytosol] + 194 ATP [cytosol] + 5 L-Cysteine [cytosol] + 7 L-Glutamine [cytosol] + 13 L-Glutamate [cytosol] + 12 Glycine [cytosol] + 385 GTP [cytosol] + 194 H2O [cytosol] + 3 L-Histidine [cytosol] + 5 L-Isoleucine [cytosol] + 33 L-Leucine [cytosol] + 8 L-Lysine [cytosol] + 2 L-Methionine [cytosol] + 4 L-Phenylalanine [cytosol] + 11 L-Proline [cytosol] + 12 L-Serine [cytosol] + 11 L-Threonine [cytosol] + 5 L-Tryptophan [cytosol] + 4 L-Tyrosine [cytosol] + 13 L-Valine [cytosol] <=> ADP [cytosol] + 193 AMP [cytosol] + EpoIm [endoplasmic reticulum] + 385 GDP [cytosol] + 386 H+ [cytosol] + 386 Phosphate [cytosol] + 193 Diphosphate [cytosol] | several | - | - | -
Epo processing | DsT antigen g [golgi apparatus] + EpoIm [endoplasmic reticulum] + H2O [golgi apparatus] + 0.0357 PA6 [golgi apparatus] + 0.0063 De-Fuc form of PA6 [golgi apparatus] + 0.08925 S3l3fn3m2masn [golgi apparatus] + 0.16575 S3l3fn3rm2masn [golgi apparatus] + 0.01575 S3l3n3m2masn [golgi apparatus] + 0.02925 S3l3n3rm2masn [golgi apparatus] + 0.08925 S3lnl3fn3m2masn [golgi apparatus] + 0.01575 S3lnl3n3m2masn [golgi apparatus] + 0.08415 S4l2n2bdl4fn4m2masn [golgi apparatus] + 0.01485 S4l2n2bdl4n4m2masn [golgi apparatus] + 0.3366 S4l2n2cdl4fn4m2masn [golgi apparatus] + 0.0594 S4l2n2cdl4n4m2masn [golgi apparatus] + 0.11985 S4l3n3l4fn4m2masn [golgi apparatus] + 0.02115 S4l3n3l4n4m2masn [golgi apparatus] + 0.8109 S4l4fn4m2masn [golgi apparatus] + 0.1431 S4l4n4m2masn [golgi apparatus] + 0.0816 S4lnbl4fn4m2masn [golgi apparatus] + 0.0144 S4lnbl4n4m2masn [golgi apparatus] + 0.0816 S4lncl4fn4m2masn [golgi apparatus] + 0.0144 S4lncl4n4m2masn [golgi apparatus] + 0.65535 S4lndl4fn4m2masn [golgi apparatus] + 0.11565 S4lndl4n4m2masn [golgi apparatus] <=> Epo [golgi apparatus] + TRNA charged with amino acids for peptide synthesis [cytosol] | several | - | - | -
Igg hc | 24 L-Alanine [cytosol] + 8 L-Arginine [cytosol] + 19 L-Asparagine [cytosol] + 17 L-Aspartate [cytosol] + 452 ATP [cytosol] + 11 L-Cysteine [cytosol] + 18 L-Glutamine [cytosol] + 20 L-Glutamate [cytosol] + 31 Glycine [cytosol] + 900 GTP [cytosol] + 901 H2O [cytosol] + 10 L-Histidine [cytosol] + 7 L-Isoleucine [cytosol] + 32 L-Leucine [cytosol] + 36 L-Lysine [cytosol] + 5 L-Methionine [cytosol] + 13 L-Phenylalanine [cytosol] + 35 L-Proline [cytosol] + 53 L-Serine [cytosol] + 38 L-Threonine [cytosol] + 9 L-Tryptophan [cytosol] + 22 L-Tyrosine [cytosol] + 43 L-Valine [cytosol] <=> ADP [cytosol] + 451 AMP [cytosol] + 900 GDP [cytosol] + 901 H+ [cytosol] + Igg hc [endoplasmic reticulum] + 901 Phosphate [cytosol] + 451 Diphosphate [cytosol] | several | - | - | -
Igg formation | 2 Igg hc [endoplasmic reticulum] + 2 Igg lc [endoplasmic reticulum] + 2 {[galactosyl-(1,4)-N-Acetyl-glucosaminyl-(1,2)-mannosyl-(1,3)-],[N-acetyl-glucosaminyl-(1,2)-mannosyl-(1,6)-]mannosyl-(1,4)-N-acetyl-glucosaminyl-(1,4)-[fucosyl-(1,6)]-N-acetyl-glucosaminyl}asparagine [golgi apparatus] <=> Igg [golgi apparatus] | several | - | - | -
Igg lc | 15 L-Alanine [cytosol] + 6 L-Arginine [cytosol] + 7 L-Asparagine [cytosol] + 6 L-Aspartate [cytosol] + 214 ATP [cytosol] + 5 L-Cysteine [cytosol] + 12 L-Glutamine [cytosol] + 11 L-Glutamate [cytosol] + 13 Glycine [cytosol] + 424 GTP [cytosol] + 425 H2O [cytosol] + 3 L-Histidine [cytosol] + 7 L-Isoleucine [cytosol] + 13 L-Leucine [cytosol] + 13 L-Lysine [cytosol] + L-Methionine [cytosol] + 7 L-Phenylalanine [cytosol] + 13 L-Proline [cytosol] + 35 L-Serine [cytosol] + 17 L-Threonine [cytosol] + 4 L-Tryptophan [cytosol] + 9 L-Tyrosine [cytosol] + 16 L-Valine [cytosol] <=> ADP [cytosol] + 213 AMP [cytosol] + 424 GDP [cytosol] + 425 H+ [cytosol] + Igg lc [endoplasmic reticulum] + 425 Phosphate [cytosol] + 213 Diphosphate [cytosol] | several | - | - | -

Subsystem: PROTEIN PRODUCTION